One subsystem of Path2Models BMID000000140370, a genome-scale metabolic model of Starkeya novella (strain ATCC 8093 / DSM 506 / CCM 1077 / IAM 12100 / NBRC 12443 / NCIB 9113): 11 reactions and 19 genes.
The model assigns no subsystems; reactions are grouped by the KEGG pathway of their KEGG reaction, so a group may be only a fragment of its pathway. Arrows are two-way because the pipeline did not curate directions.

- (6R)-5,10-methylenetetrahydrofolate + H2O + glycine ⇌ L-serine + (6S)-5,6,7,8-tetrahydrofolate in the intracellular. 5,10-Methylenetetrahydrofolate:glycine hydroxymethyltransferase (EC 2.1.2.1), encoded by Snov_1652 or MetaCyc_GCS4_429_MONOMER or MetaCyc_GCS4_1672_MONOMER. KEGG R00945.
- H2O + gamma-Glutamyl-beta-cyanoalanine ⇌ H(+) + 3-cyano-L-alaninate + L-glutamate in the intracellular. (5-Glutamyl)-peptide:amino-acid 5-glutamyltransferase (EC 2.3.2.2), encoded by Snov_1719 or Snov_2427 or Snov_3778 or Snov_3937. KEGG R03970.
- H2O + gamma-glutamyl-beta-aminopropiononitrile ⇌ β-aminopropionitrile + L-glutamate in the intracellular. gamma-Glutamyl-beta-aminopropiononitrile amidohydrolase (EC 2.3.2.2), encoded by Snov_1719 or Snov_2427 or Snov_3778 or Snov_3937. KEGG R03971.
- H2O + linamarin ⇌ beta-D-glucose + 2-hydroxy-2-methylpropanenitrile in the intracellular. RXN-5341.c (EC 3.2.1.21), encoded by Snov_0470 or MetaCyc_GCS4_477_MONOMER. KEGG R10040.
- beta-D-glucose + (2R)-2-hydroxy-2-methylbutanenitrile ⇌ lotaustralin + H2O in the intracellular. RXN-9674.c (EC 3.2.1.21), encoded by Snov_0470 or MetaCyc_GCS4_477_MONOMER. KEGG R10039.
- H2O + dhurrin ⇌ beta-D-glucose + (S)-4-hydroxymandelonitrile in the intracellular. RXN-9588.c (EC 3.2.1.-, 3.2.1.21), encoded by Snov_0470. KEGG R10035.
- H2O + (R)-amygdalin ⇌ (R)-prunasin + D-glucopyranose in the intracellular. amygdalin beta-glucosidase (EC 3.2.1.117, 3.2.1.21), encoded by Snov_0470. KEGG R02985.
- H2O + (R)-prunasin ⇌ mandelonitrile + D-glucopyranose in the intracellular. (R)-Prunasin beta-D-glucohydrolase (EC 3.2.1.118, 3.2.1.21), encoded by Snov_0470. KEGG R02558.
- formamide + H2O ⇌ NH4(+) + formate in the intracellular. Formamide amidohydrolase (EC 3.5.1.49), encoded by Snov_1175 or Snov_2425 or MetaCyc_GCS4_384_MONOMER or MetaCyc_GCS4_3271_MONOMER or MetaCyc_GCS4_4179_MONOMER or MetaCyc_GCS4_4189_MONOMER or MetaCyc_GCS4_1186_MONOMER or MetaCyc_GCS4_2456_MONOMER. KEGG R00524.
- NH4(+) + L-aspartate(1-) ⇌ L-asparagine zwitterion + H2O in the intracellular. L-Asparagine amidohydrolase (EC 3.5.1.1, 3.5.1.38, 3.5.5.4), encoded by Snov_3895 or MetaCyc_GCS4_3944_MONOMER. KEGG R00485.
- H(+) + diphosphate(3-) + AMP + L-asparagine zwitterion ⇌ NH4(+) + ATP + L-aspartate(1-) in the intracellular. L-aspartate:ammonia ligase (AMP-forming) (EC 6.3.1.1, 6.3.5.4), encoded by Snov_3895. KEGG R00483.

Genes: Snov_3895, MetaCyc_GCS4_3944_MONOMER, Snov_1652, MetaCyc_GCS4_429_MONOMER, MetaCyc_GCS4_1672_MONOMER, Snov_1719, Snov_2427, Snov_3778, Snov_3937, Snov_0470, MetaCyc_GCS4_477_MONOMER, Snov_1175, Snov_2425, MetaCyc_GCS4_384_MONOMER, MetaCyc_GCS4_3271_MONOMER, MetaCyc_GCS4_4179_MONOMER, MetaCyc_GCS4_4189_MONOMER, MetaCyc_GCS4_1186_MONOMER, MetaCyc_GCS4_2456_MONOMER

Subsystem: Cyanoamino acid metabolism